Path2Models BMID000000142564: Fatty acid biosynthesis
Organism: Borrelia garinii NMJW1
1 reaction and 2 genes.
The model assigns no subsystems; reactions are grouped by the KEGG pathway of their KEGG reaction, so a group may be only a fragment of its pathway. Arrows are two-way because the pipeline did not curate directions.

- diphosphate(3-) + AMP + palmitoyl-CoA <-> palmitate + CoA + ATP in the intracellular. Palmitate:CoA ligase (AMP-forming) (EC 6.2.1.12, 6.2.1.3), encoded by BgCN_0138 or BgCN_0612. KEGG R01280.

Genes: BgCN_0138, BgCN_0612